# Flagellar assembly - Klebsiella pneumoniae CG43
KEGG pathway kpi02040
Organism: Klebsiella pneumoniae CG43 (Prokaryotes > Bacteria > Enterobacteria > Klebsiella)
Genes are placed on KEGG's reference pathway by orthology. The organism may not use every step.
Class: Cellular Processes > Cell motility

Genes
  D364_12295: cystine transporter subunit [K02424]
  D364_17900: RNA polymerase sigma factor RpoD [K03086]
  D364_18540: RNA polymerase factor sigma-54 [K03092]
